A KEGG organism pathway
Organism: Sphingorhabdus sp. M41 (Prokaryotes > Bacteria > Alphaproteobacteria > Sphingorhabdus)
Projected from a reference pathway through KEGG orthologs, so not all of it need apply to this organism.

[Reaction sequence 1]
(1) Nitrate <=> Nitrite. Nitrite + Acceptor + H2O <=> Nitrate + Reduced acceptor (R00798, EC 1.7.99.-). Catalysed by assimilatory nitrate reductase catalytic subunit: AZE99_07865.
(2) Nitrite => Ammonia. Ammonia + 3 NAD+ + 2 H2O <=> Nitrite + 3 NADH + 3 H+ (R00787, EC 1.7.1.4). Catalysed by nitrite reductase [NAD(P)H] small subunit: AZE99_07870; nitrite reductase [NAD(P)H] large subunit: AZE99_07875. Alternatively: Ammonia + 3 NADP+ + 2 H2O <=> Nitrite + 3 NADPH + 3 H+ (R00789, EC 1.7.1.4). Catalysed by nitrite reductase [NAD(P)H] small subunit: AZE99_07870; nitrite reductase [NAD(P)H] large subunit: AZE99_07875.

[Further reactions]
Ammonia => L-Glutamine. ATP + L-Glutamate + Ammonia <=> ADP + Orthophosphate + L-Glutamine (R00253, EC 6.3.1.2). Catalysed by glutamine synthetase: glnA (AZE99_03765).
L-Glutamate <=> Ammonia. L-Glutamate + NAD+ + H2O <=> 2-Oxoglutarate + Ammonia + NADH + H+ (R00243, EC 1.4.1.2). Catalysed by glutamate dehydrogenase: AZE99_01395.
L-Glutamate <=> Ammonia. L-Glutamate + NADP+ + H2O <=> 2-Oxoglutarate + Ammonia + NADPH + H+ (R00248, EC 1.4.1.13, 1.4.1.4). Catalysed by glutamate dehydrogenase (NADP+): AZE99_04320; glutamate synthase (NADPH) large chain: AZE99_04030, AZE99_14890; glutamate synthase (NADPH) small chain: gltD (AZE99_04025), AZE99_14880.
L-Glutamine => L-Glutamate. 2 L-Glutamate + NADP+ <=> L-Glutamine + 2-Oxoglutarate + NADPH + H+ (R00114, EC 1.4.1.13). Catalysed by glutamate synthase (NADPH) large chain: AZE99_04030, AZE99_14890; glutamate synthase (NADPH) small chain: gltD, AZE99_14880.
CO2 => HCO3-. HCO3- + H+ <=> CO2 + H2O (R10092, EC 4.2.1.1). Catalysed by carbonic anhydrase: AZE99_08150.
2-Nitropropane => Nitrite. Ethylnitronate + Oxygen + Reduced FMN <=> Acetaldehyde + Nitrite + FMN + H2O (R00025, EC 1.13.12.16). Catalysed by nitronate monooxygenase: AZE99_07215.

[Other genes on the map]
AZE99_07895: nitrate ABC transporter substrate-binding protein [K15576]
AZE99_07890: nitrate ABC transporter permease [K15577]
AZE99_07885: nitrate/sulfonate/bicarbonate ABC transporter ATP-binding protein [K15578; EC 7.3.2.4]

The pathway described above: Nitrogen metabolism - Sphingorhabdus sp. M41
KEGG pathway sphg00910
Class: Metabolism > Energy metabolism

[Modules complete in this genome]
Assimilatory nitrate reduction, nitrate => ammonia (M00531)
